A KEGG organism pathway
Organism: Rhodococcus triatomae (Prokaryotes > Bacteria > Actinomycetota > Rhodococcus) (part 1 of 8)
Projected from a reference pathway through KEGG orthologs, so not all of it need apply to this organism.

[Reaction sequence 1]
1. Acetyl-[acyl-carrier protein] + Malonyl-[acyl-carrier protein] <=> Acetoacetyl-[acp]. Acetyl-[acyl-carrier protein] + Malonyl-[acyl-carrier protein] <=> Acetoacetyl-[acp] + CO2 + Acyl-carrier protein (R04355, EC 2.3.1.-). Catalysed by fatty acid synthase, bacteria type: G4H71_02270.
2. Acetoacetyl-[acp] <=> (3R)-3-Hydroxybutanoyl-[acyl-carrier protein]. (3R)-3-Hydroxybutanoyl-[acyl-carrier protein] + NADP+ <=> Acetoacetyl-[acp] + NADPH + H+ (R04533, EC 1.1.1.100, 2.3.1.-). Catalysed by 3-oxoacyl-[acyl-carrier protein] reductase: G4H71_06315, G4H71_07285, G4H71_11990, fabG (G4H71_12175), G4H71_12860, G4H71_14960, G4H71_16125; fatty acid synthase, bacteria type: G4H71_02270.
3. (3R)-3-Hydroxybutanoyl-[acyl-carrier protein] <=> But-2-enoyl-[acyl-carrier protein]. (3R)-3-Hydroxybutanoyl-[acyl-carrier protein] <=> But-2-enoyl-[acyl-carrier protein] + H2O (R04428, EC 2.3.1.-). Catalysed by fatty acid synthase, bacteria type: G4H71_02270.
4. But-2-enoyl-[acyl-carrier protein] <=> Butyryl-[acp]. Butyryl-[acp] + NAD+ <=> But-2-enoyl-[acyl-carrier protein] + NADH + H+ (R04429, EC 2.3.1.-). Catalysed by fatty acid synthase, bacteria type: G4H71_02270.
5. Butyryl-[acp] + Malonyl-[acyl-carrier protein] <=> 3-Oxohexanoyl-[acp]. Butyryl-[acp] + Malonyl-[acyl-carrier protein] <=> 3-Oxohexanoyl-[acp] + CO2 + Acyl-carrier protein (R04952, EC 2.3.1.-). Catalysed by fatty acid synthase, bacteria type: G4H71_02270.
6. 3-Oxohexanoyl-[acp] <=> (3R)-3-Hydroxyhexanoyl-[acyl-carrier protein]. (3R)-3-Hydroxyhexanoyl-[acyl-carrier protein] + NADP+ <=> 3-Oxohexanoyl-[acp] + NADPH + H+ (R04953, EC 1.1.1.100, 2.3.1.-). Catalysed by 3-oxoacyl-[acyl-carrier protein] reductase: G4H71_06315, G4H71_07285, G4H71_11990, fabG, G4H71_12860, G4H71_14960, G4H71_16125; fatty acid synthase, bacteria type: G4H71_02270.
7. (3R)-3-Hydroxyhexanoyl-[acyl-carrier protein] <=> trans-Hex-2-enoyl-[acp]. (3R)-3-Hydroxyhexanoyl-[acyl-carrier protein] <=> trans-Hex-2-enoyl-[acp] + H2O (R04954, EC 2.3.1.-). Catalysed by fatty acid synthase, bacteria type: G4H71_02270.
8. trans-Hex-2-enoyl-[acp] <=> Hexanoyl-[acp]. Hexanoyl-[acp] + NAD+ <=> trans-Hex-2-enoyl-[acp] + NADH + H+ (R04955, EC 2.3.1.-). Catalysed by fatty acid synthase, bacteria type: G4H71_02270.
9. Hexanoyl-[acp] + Malonyl-[acyl-carrier protein] <=> 3-Oxooctanoyl-[acp]. Hexanoyl-[acp] + Malonyl-[acyl-carrier protein] <=> 3-Oxooctanoyl-[acp] + CO2 + Acyl-carrier protein (R04957, EC 2.3.1.-). Catalysed by fatty acid synthase, bacteria type: G4H71_02270.
10. 3-Oxooctanoyl-[acp] <=> (3R)-3-Hydroxyoctanoyl-[acyl-carrier protein]. (3R)-3-Hydroxyoctanoyl-[acyl-carrier protein] + NADP+ <=> 3-Oxooctanoyl-[acp] + NADPH + H+ (R04536, EC 1.1.1.100, 2.3.1.-). Catalysed by 3-oxoacyl-[acyl-carrier protein] reductase: G4H71_06315, G4H71_07285, G4H71_11990, fabG, G4H71_12860, G4H71_14960, G4H71_16125; fatty acid synthase, bacteria type: G4H71_02270.
11. (3R)-3-Hydroxyoctanoyl-[acyl-carrier protein] <=> trans-Oct-2-enoyl-[acp]. (3R)-3-Hydroxyoctanoyl-[acyl-carrier protein] <=> trans-Oct-2-enoyl-[acp] + H2O (R04537, EC 2.3.1.-). Catalysed by fatty acid synthase, bacteria type: G4H71_02270.
12. trans-Oct-2-enoyl-[acp] <=> Octanoyl-[acp]. Octanoyl-[acp] + NAD+ <=> trans-Oct-2-enoyl-[acp] + NADH + H+ (R04958, EC 2.3.1.-). Catalysed by fatty acid synthase, bacteria type: G4H71_02270.
13. Octanoyl-[acp] + Malonyl-[acyl-carrier protein] <=> 3-Oxodecanoyl-[acp]. Octanoyl-[acp] + Malonyl-[acyl-carrier protein] <=> 3-Oxodecanoyl-[acp] + CO2 + Acyl-carrier protein (R04960, EC 2.3.1.-). Catalysed by fatty acid synthase, bacteria type: G4H71_02270.
14. 3-Oxodecanoyl-[acp] <=> (3R)-3-Hydroxydecanoyl-[acyl-carrier protein]. (3R)-3-Hydroxydecanoyl-[acyl-carrier protein] + NADP+ <=> 3-Oxodecanoyl-[acp] + NADPH (R04534, EC 1.1.1.100, 2.3.1.-). Catalysed by 3-oxoacyl-[acyl-carrier protein] reductase: G4H71_06315, G4H71_07285, G4H71_11990, fabG, G4H71_12860, G4H71_14960, G4H71_16125; fatty acid synthase, bacteria type: G4H71_02270.
15. (3R)-3-Hydroxydecanoyl-[acyl-carrier protein] <=> trans-Dec-2-enoyl-[acp]. (3R)-3-Hydroxydecanoyl-[acyl-carrier protein] <=> trans-Dec-2-enoyl-[acp] + H2O (R04535, EC 2.3.1.-). Catalysed by fatty acid synthase, bacteria type: G4H71_02270.
16. trans-Dec-2-enoyl-[acp] <=> Decanoyl-[acp]. Decanoyl-[acp] + NAD+ <=> trans-Dec-2-enoyl-[acp] + NADH + H+ (R04961, EC 2.3.1.-). Catalysed by fatty acid synthase, bacteria type: G4H71_02270.
17. Decanoyl-[acp] + Malonyl-[acyl-carrier protein] <=> 3-Oxododecanoyl-[acp]. Decanoyl-[acp] + Malonyl-[acyl-carrier protein] <=> 3-Oxododecanoyl-[acp] + CO2 + Acyl-carrier protein (R04963, EC 2.3.1.-). Catalysed by fatty acid synthase, bacteria type: G4H71_02270.
18. 3-Oxododecanoyl-[acp] <=> (3R)-3-Hydroxydodecanoyl-[acyl-carrier protein]. (3R)-3-Hydroxydodecanoyl-[acyl-carrier protein] + NADP+ <=> 3-Oxododecanoyl-[acp] + NADPH + H+ (R04964, EC 1.1.1.100, 2.3.1.-). Catalysed by 3-oxoacyl-[acyl-carrier protein] reductase: G4H71_06315, G4H71_07285, G4H71_11990, fabG, G4H71_12860, G4H71_14960, G4H71_16125; fatty acid synthase, bacteria type: G4H71_02270.
19. (3R)-3-Hydroxydodecanoyl-[acyl-carrier protein] <=> trans-Dodec-2-enoyl-[acp]. (3R)-3-Hydroxydodecanoyl-[acyl-carrier protein] <=> trans-Dodec-2-enoyl-[acp] + H2O (R04965, EC 2.3.1.-). Catalysed by fatty acid synthase, bacteria type: G4H71_02270.
20. trans-Dodec-2-enoyl-[acp] <=> Dodecanoyl-[acyl-carrier protein]. Dodecanoyl-[acyl-carrier protein] + NAD+ <=> trans-Dodec-2-enoyl-[acp] + NADH + H+ (R04724, EC 2.3.1.-). Catalysed by fatty acid synthase, bacteria type: G4H71_02270.
21. Dodecanoyl-[acyl-carrier protein] + Malonyl-[acyl-carrier protein] <=> 3-Oxotetradecanoyl-[acp]. Dodecanoyl-[acyl-carrier protein] + Malonyl-[acyl-carrier protein] <=> 3-Oxotetradecanoyl-[acp] + CO2 + Acyl-carrier protein (R04726, EC 2.3.1.-). Catalysed by fatty acid synthase, bacteria type: G4H71_02270.
22. 3-Oxotetradecanoyl-[acp] <=> (3R)-3-Hydroxytetradecanoyl-[acyl-carrier protein]. (3R)-3-Hydroxytetradecanoyl-[acyl-carrier protein] + NADP+ <=> 3-Oxotetradecanoyl-[acp] + NADPH + H+ (R04566, EC 1.1.1.100, 2.3.1.-). Catalysed by 3-oxoacyl-[acyl-carrier protein] reductase: G4H71_06315, G4H71_07285, G4H71_11990, fabG, G4H71_12860, G4H71_14960, G4H71_16125; fatty acid synthase, bacteria type: G4H71_02270.
23. (3R)-3-Hydroxytetradecanoyl-[acyl-carrier protein] <=> trans-Tetradec-2-enoyl-[acp]. (3R)-3-Hydroxytetradecanoyl-[acyl-carrier protein] <=> trans-Tetradec-2-enoyl-[acp] + H2O (R04568, EC 2.3.1.-). Catalysed by fatty acid synthase, bacteria type: G4H71_02270.
24. trans-Tetradec-2-enoyl-[acp] <=> Tetradecanoyl-[acp]. Tetradecanoyl-[acp] + NAD+ <=> trans-Tetradec-2-enoyl-[acp] + NADH + H+ (R04966, EC 2.3.1.-). Catalysed by fatty acid synthase, bacteria type: G4H71_02270.
25. Tetradecanoyl-[acp] + Malonyl-[acyl-carrier protein] <=> 3-Oxohexadecanoyl-[acp]. Tetradecanoyl-[acp] + Malonyl-[acyl-carrier protein] <=> 3-Oxohexadecanoyl-[acp] + CO2 + Acyl-carrier protein (R04968, EC 2.3.1.-). Catalysed by fatty acid synthase, bacteria type: G4H71_02270.
26. 3-Oxohexadecanoyl-[acp] <=> (3R)-3-Hydroxypalmitoyl-[acyl-carrier protein]. (3R)-3-Hydroxypalmitoyl-[acyl-carrier protein] + NADP+ <=> 3-Oxohexadecanoyl-[acp] + NADPH + H+ (R04543, EC 1.1.1.100, 2.3.1.-). Catalysed by 3-oxoacyl-[acyl-carrier protein] reductase: G4H71_06315, G4H71_07285, G4H71_11990, fabG, G4H71_12860, G4H71_14960, G4H71_16125; fatty acid synthase, bacteria type: G4H71_02270.
27. (3R)-3-Hydroxypalmitoyl-[acyl-carrier protein] <=> trans-Hexadec-2-enoyl-[acp]. (3R)-3-Hydroxypalmitoyl-[acyl-carrier protein] <=> trans-Hexadec-2-enoyl-[acp] + H2O (R04544, EC 2.3.1.-). Catalysed by fatty acid synthase, bacteria type: G4H71_02270.
28. trans-Hexadec-2-enoyl-[acp] <=> Hexadecanoyl-[acp]. Hexadecanoyl-[acp] + NAD+ <=> trans-Hexadec-2-enoyl-[acp] + NADH + H+ (R04969, EC 2.3.1.-). Catalysed by fatty acid synthase, bacteria type: G4H71_02270.

[Reaction sequence 2]
1. Palmitoyl-CoA <=> trans-Hexadec-2-enoyl-CoA. Palmitoyl-CoA + FAD <=> trans-Hexadec-2-enoyl-CoA + FADH2 (R01279, EC 1.3.3.6, 1.3.8.7, 1.3.8.8). Catalysed by acyl-CoA oxidase: G4H71_15680; acyl-CoA dehydrogenase: G4H71_08395, G4H71_10745, G4H71_10760, G4H71_12005, G4H71_12055, G4H71_16140, G4H71_18200; long-chain-acyl-CoA dehydrogenase: G4H71_12100, G4H71_19795.
2. trans-Hexadec-2-enoyl-CoA <=> (S)-3-Hydroxyhexadecanoyl-CoA. (S)-3-Hydroxyhexadecanoyl-CoA <=> trans-Hexadec-2-enoyl-CoA + H2O (R04738, EC 4.2.1.17). Catalysed by enoyl-CoA hydratase: G4H71_02665, G4H71_18600; 3-hydroxyacyl-CoA dehydrogenase / enoyl-CoA hydratase / 3-hydroxybutyryl-CoA epimerase: G4H71_08560, G4H71_16525.
3. (S)-3-Hydroxyhexadecanoyl-CoA <=> 3-Oxopalmitoyl-CoA. (S)-3-Hydroxyhexadecanoyl-CoA + NAD+ <=> 3-Oxopalmitoyl-CoA + NADH + H+ (R04737, EC 1.1.1.35). Catalysed by 3-hydroxyacyl-CoA dehydrogenase: G4H71_12260; 3-hydroxyacyl-CoA dehydrogenase / enoyl-CoA hydratase / 3-hydroxybutyryl-CoA epimerase: G4H71_08560, G4H71_16525.
4. 3-Oxopalmitoyl-CoA <=> Tetradecanoyl-CoA + Acetyl-CoA. Tetradecanoyl-CoA + Acetyl-CoA <=> CoA + 3-Oxopalmitoyl-CoA (R03991, EC 2.3.1.16). Catalysed by acetyl-CoA acyltransferase: G4H71_04545, G4H71_07050, G4H71_07275, G4H71_12110, G4H71_12300, G4H71_13975, G4H71_20460.
5. Tetradecanoyl-CoA <=> trans-Tetradec-2-enoyl-CoA. Tetradecanoyl-CoA + FAD <=> trans-Tetradec-2-enoyl-CoA + FADH2 (R03990, EC 1.3.3.6, 1.3.8.7, 1.3.8.8). Catalysed by acyl-CoA oxidase: G4H71_15680; acyl-CoA dehydrogenase: G4H71_08395, G4H71_10745, G4H71_10760, G4H71_12005, G4H71_12055, G4H71_16140, G4H71_18200; long-chain-acyl-CoA dehydrogenase: G4H71_12100, G4H71_19795.
6. trans-Tetradec-2-enoyl-CoA <=> (S)-3-Hydroxytetradecanoyl-CoA. (S)-3-Hydroxytetradecanoyl-CoA <=> trans-Tetradec-2-enoyl-CoA + H2O (R04740, EC 4.2.1.17). Catalysed by enoyl-CoA hydratase: G4H71_02665, G4H71_18600; 3-hydroxyacyl-CoA dehydrogenase / enoyl-CoA hydratase / 3-hydroxybutyryl-CoA epimerase: G4H71_08560, G4H71_16525.
7. (S)-3-Hydroxytetradecanoyl-CoA <=> 3-Oxotetradecanoyl-CoA. (S)-3-Hydroxytetradecanoyl-CoA + NAD+ <=> 3-Oxotetradecanoyl-CoA + NADH (R04739, EC 1.1.1.35). Catalysed by 3-hydroxyacyl-CoA dehydrogenase: G4H71_12260; 3-hydroxyacyl-CoA dehydrogenase / enoyl-CoA hydratase / 3-hydroxybutyryl-CoA epimerase: G4H71_08560, G4H71_16525.
8. 3-Oxotetradecanoyl-CoA <=> Lauroyl-CoA + Acetyl-CoA. Lauroyl-CoA + Acetyl-CoA <=> CoA + 3-Oxotetradecanoyl-CoA (R03858, EC 2.3.1.16). Catalysed by acetyl-CoA acyltransferase: G4H71_04545, G4H71_07050, G4H71_07275, G4H71_12110, G4H71_12300, G4H71_13975, G4H71_20460.
9. Lauroyl-CoA <=> 2-trans-Dodecenoyl-CoA. Lauroyl-CoA + FAD <=> 2-trans-Dodecenoyl-CoA + FADH2 (R03857, EC 1.3.3.6, 1.3.8.7, 1.3.8.8). Catalysed by acyl-CoA oxidase: G4H71_15680; acyl-CoA dehydrogenase: G4H71_08395, G4H71_10745, G4H71_10760, G4H71_12005, G4H71_12055, G4H71_16140, G4H71_18200; long-chain-acyl-CoA dehydrogenase: G4H71_12100, G4H71_19795.
10. 2-trans-Dodecenoyl-CoA <=> (S)-3-Hydroxydodecanoyl-CoA. (S)-3-Hydroxydodecanoyl-CoA <=> 2-trans-Dodecenoyl-CoA + H2O (R04170, EC 4.2.1.17). Catalysed by enoyl-CoA hydratase: G4H71_02665, G4H71_18600; 3-hydroxyacyl-CoA dehydrogenase / enoyl-CoA hydratase / 3-hydroxybutyryl-CoA epimerase: G4H71_08560, G4H71_16525.
11. (S)-3-Hydroxydodecanoyl-CoA <=> 3-Oxododecanoyl-CoA. (S)-3-Hydroxydodecanoyl-CoA + NAD+ <=> 3-Oxododecanoyl-CoA + NADH + H+ (R04741, EC 1.1.1.35). Catalysed by 3-hydroxyacyl-CoA dehydrogenase: G4H71_12260; 3-hydroxyacyl-CoA dehydrogenase / enoyl-CoA hydratase / 3-hydroxybutyryl-CoA epimerase: G4H71_08560, G4H71_16525.
12. 3-Oxododecanoyl-CoA <=> Decanoyl-CoA + Acetyl-CoA. Decanoyl-CoA + Acetyl-CoA <=> CoA + 3-Oxododecanoyl-CoA (R04742, EC 2.3.1.16). Catalysed by acetyl-CoA acyltransferase: G4H71_04545, G4H71_07050, G4H71_07275, G4H71_12110, G4H71_12300, G4H71_13975, G4H71_20460.
13. Decanoyl-CoA <=> trans-Dec-2-enoyl-CoA. Decanoyl-CoA + FAD <=> trans-Dec-2-enoyl-CoA + FADH2 (R04754, EC 1.3.3.6, 1.3.8.7, 1.3.8.8). Catalysed by acyl-CoA oxidase: G4H71_15680; acyl-CoA dehydrogenase: G4H71_08395, G4H71_10745, G4H71_10760, G4H71_12005, G4H71_12055, G4H71_16140, G4H71_18200; long-chain-acyl-CoA dehydrogenase: G4H71_12100, G4H71_19795.
14. trans-Dec-2-enoyl-CoA <=> (S)-Hydroxydecanoyl-CoA. (S)-Hydroxydecanoyl-CoA <=> trans-Dec-2-enoyl-CoA + H2O (R04744, EC 4.2.1.17). Catalysed by enoyl-CoA hydratase: G4H71_02665, G4H71_18600; 3-hydroxyacyl-CoA dehydrogenase / enoyl-CoA hydratase / 3-hydroxybutyryl-CoA epimerase: G4H71_08560, G4H71_16525.
15. (S)-Hydroxydecanoyl-CoA <=> 3-Oxodecanoyl-CoA. (S)-Hydroxydecanoyl-CoA + NAD+ <=> 3-Oxodecanoyl-CoA + NADH + H+ (R04743, EC 1.1.1.35). Catalysed by 3-hydroxyacyl-CoA dehydrogenase: G4H71_12260.
16. 3-Oxodecanoyl-CoA <=> Octanoyl-CoA + Acetyl-CoA. Octanoyl-CoA + Acetyl-CoA <=> CoA + 3-Oxodecanoyl-CoA (R03778, EC 2.3.1.16). Catalysed by acetyl-CoA acyltransferase: G4H71_04545, G4H71_07050, G4H71_07275, G4H71_12110, G4H71_12300, G4H71_13975, G4H71_20460.
17. Octanoyl-CoA <=> trans-Oct-2-enoyl-CoA. Octanoyl-CoA + FAD <=> trans-Oct-2-enoyl-CoA + FADH2 (R03777, EC 1.3.3.6, 1.3.8.7, 1.3.8.8). Catalysed by acyl-CoA oxidase: G4H71_15680; acyl-CoA dehydrogenase: G4H71_08395, G4H71_10745, G4H71_10760, G4H71_12005, G4H71_12055, G4H71_16140, G4H71_18200; long-chain-acyl-CoA dehydrogenase: G4H71_12100, G4H71_19795.
18. trans-Oct-2-enoyl-CoA <=> (S)-3-Hydroxyoctanoyl-CoA. (S)-3-Hydroxyoctanoyl-CoA <=> trans-Oct-2-enoyl-CoA + H2O (R04746, EC 4.2.1.17). Catalysed by enoyl-CoA hydratase: G4H71_02665, G4H71_18600; 3-hydroxyacyl-CoA dehydrogenase / enoyl-CoA hydratase / 3-hydroxybutyryl-CoA epimerase: G4H71_08560, G4H71_16525.
19. (S)-3-Hydroxyoctanoyl-CoA <=> 3-Oxooctanoyl-CoA. (S)-3-Hydroxyoctanoyl-CoA + NAD+ <=> 3-Oxooctanoyl-CoA + NADH + H+ (R04745, EC 1.1.1.35). Catalysed by 3-hydroxyacyl-CoA dehydrogenase: G4H71_12260; 3-hydroxyacyl-CoA dehydrogenase / enoyl-CoA hydratase / 3-hydroxybutyryl-CoA epimerase: G4H71_08560, G4H71_16525.
20. 3-Oxooctanoyl-CoA <=> Hexanoyl-CoA + Acetyl-CoA. Hexanoyl-CoA + Acetyl-CoA <=> CoA + 3-Oxooctanoyl-CoA (R04747, EC 2.3.1.16). Catalysed by acetyl-CoA acyltransferase: G4H71_04545, G4H71_07050, G4H71_07275, G4H71_12110, G4H71_12300, G4H71_13975, G4H71_20460.
21. Hexanoyl-CoA <=> trans-Hex-2-enoyl-CoA. Hexanoyl-CoA + FAD <=> trans-Hex-2-enoyl-CoA + FADH2 (R04751, EC 1.3.3.6, 1.3.8.7, 1.3.8.8). Catalysed by acyl-CoA oxidase: G4H71_15680; acyl-CoA dehydrogenase: G4H71_08395, G4H71_10745, G4H71_10760, G4H71_12005, G4H71_12055, G4H71_16140, G4H71_18200; long-chain-acyl-CoA dehydrogenase: G4H71_12100, G4H71_19795.
22. trans-Hex-2-enoyl-CoA <=> (S)-Hydroxyhexanoyl-CoA. (S)-Hydroxyhexanoyl-CoA <=> trans-Hex-2-enoyl-CoA + H2O (R04749, EC 4.2.1.17). Catalysed by enoyl-CoA hydratase: G4H71_02665, G4H71_18600; 3-hydroxyacyl-CoA dehydrogenase / enoyl-CoA hydratase / 3-hydroxybutyryl-CoA epimerase: G4H71_08560, G4H71_16525.
23. (S)-Hydroxyhexanoyl-CoA <=> 3-Oxohexanoyl-CoA. (S)-Hydroxyhexanoyl-CoA + NAD+ <=> 3-Oxohexanoyl-CoA + NADH + H+ (R04748, EC 1.1.1.35). Catalysed by 3-hydroxyacyl-CoA dehydrogenase: G4H71_12260; 3-hydroxyacyl-CoA dehydrogenase / enoyl-CoA hydratase / 3-hydroxybutyryl-CoA epimerase: G4H71_08560, G4H71_16525.
24. 3-Oxohexanoyl-CoA <=> Butanoyl-CoA + Acetyl-CoA. Acetyl-CoA + Butanoyl-CoA <=> CoA + 3-Oxohexanoyl-CoA (R01177, EC 2.3.1.16, 2.3.1.9). Catalysed by acetyl-CoA C-acetyltransferase: G4H71_02410, G4H71_03330, G4H71_04370, G4H71_04545, G4H71_07025, G4H71_07050, G4H71_07275, G4H71_08565, G4H71_10520, G4H71_12155, G4H71_12220, G4H71_12865, G4H71_16520; acetyl-CoA acyltransferase: G4H71_04545, G4H71_07050, G4H71_07275, G4H71_12110, G4H71_12300, G4H71_13975, G4H71_20460.
25. Butanoyl-CoA <=> Crotonoyl-CoA. Butanoyl-CoA + FAD <=> FADH2 + Crotonoyl-CoA (R01175, EC 1.3.3.6, 1.3.8.7). Catalysed by acyl-CoA oxidase: G4H71_15680; acyl-CoA dehydrogenase: G4H71_08395, G4H71_10745, G4H71_10760, G4H71_12005, G4H71_12055, G4H71_16140, G4H71_18200.
26. Crotonoyl-CoA <=> (S)-3-Hydroxybutanoyl-CoA. (S)-3-Hydroxybutanoyl-CoA <=> Crotonoyl-CoA + H2O (R03026, EC 4.2.1.150, 4.2.1.17). Catalysed by enoyl-CoA hydratase: G4H71_02665, G4H71_18600; short-chain-enoyl-CoA hydratase: G4H71_03480; 3-hydroxyacyl-CoA dehydrogenase / enoyl-CoA hydratase / 3-hydroxybutyryl-CoA epimerase: G4H71_08560, G4H71_16525.
27. (S)-3-Hydroxybutanoyl-CoA <=> Acetoacetyl-CoA. (S)-3-Hydroxybutanoyl-CoA + NAD+ <=> Acetoacetyl-CoA + NADH + H+ (R01975, EC 1.1.1.35). Catalysed by 3-hydroxyacyl-CoA dehydrogenase: G4H71_12260; 3-hydroxyacyl-CoA dehydrogenase / enoyl-CoA hydratase / 3-hydroxybutyryl-CoA epimerase: G4H71_08560, G4H71_16525.
28. Acetoacetyl-CoA <=> Acetyl-CoA. 2 Acetyl-CoA <=> CoA + Acetoacetyl-CoA (R00238, EC 2.3.1.16, 2.3.1.9). Catalysed by acetyl-CoA C-acetyltransferase: G4H71_02410, G4H71_03330, G4H71_04370, G4H71_04545, G4H71_07025, G4H71_07050, G4H71_07275, G4H71_08565, G4H71_10520, G4H71_12155, G4H71_12220, G4H71_12865, G4H71_16520; acetyl-CoA acyltransferase: G4H71_04545, G4H71_07050, G4H71_07275, G4H71_12110, G4H71_12300, G4H71_13975, G4H71_20460.

[Reaction sequence 3]
1. Acetyl-CoA <=> Malonyl-CoA. ATP + Acetyl-CoA + HCO3- <=> ADP + Orthophosphate + Malonyl-CoA (R00742, EC 6.4.1.2). Catalysed by acetyl-CoA carboxylase biotin carboxyl carrier protein: G4H71_17920; acetyl-CoA/propionyl-CoA/long-chain acyl-CoA carboxylase, biotin carboxylase, biotin carboxyl carrier protein: G4H71_17605; acetyl-CoA/propionyl-CoA carboxylase carboxyl transferase subunit: G4H71_01325.
2. Malonyl-CoA + Acyl-carrier protein <=> Malonyl-[acyl-carrier protein]. Malonyl-CoA + Acyl-carrier protein <=> CoA + Malonyl-[acyl-carrier protein] (R01626, EC 2.3.1.39, 2.3.1.-). Catalysed by [acyl-carrier-protein] S-malonyltransferase: G4H71_01310; fatty acid synthase, bacteria type: G4H71_02270.
3. Long-chain acyl-CoA + Malonyl-[acyl-carrier protein] => Long-chain 3-oxoacyl-[acyl-carrier protein]. Long-chain acyl-CoA + Malonyl-[acyl-carrier protein] <=> Long-chain 3-oxoacyl-[acyl-carrier protein] + CoA + CO2 (R13257, EC 2.3.1.301). Catalysed by mycobacterial beta-ketoacyl-[acyl-carrier protein] synthase III: G4H71_06280.
4. From the product of step 2: Long-chain acyl-[acyl-carrier protein] + Malonyl-[acyl-carrier protein] => Long-chain 3-oxoacyl-[acyl-carrier protein]. Long-chain acyl-[acyl-carrier protein] + Malonyl-[acyl-carrier protein] <=> Long-chain 3-oxoacyl-[acyl-carrier protein] + CO2 + Acyl-carrier protein (R13258, EC 2.3.1.293). Catalysed by meromycolic acid 3-oxoacyl-[acyl-carrier protein] synthase I: G4H71_01320.
5. Long-chain 3-oxoacyl-[acyl-carrier protein] => Long-chain (3R)-3-hydroxyacyl-[acyl-carrier protein]. Long-chain (3R)-3-hydroxyacyl-[acyl-carrier protein] + NADP+ <=> Long-chain 3-oxoacyl-[acyl-carrier protein] + NADPH + H+ (R13259, EC 1.1.1.-). Catalysed by meromycolic acid 3-oxoacyl-[acyl-carrier protein] reductase: G4H71_21225.
6. Long-chain (3R)-3-hydroxyacyl-[acyl-carrier protein] => Long-chain trans-2-enoyl-[acyl-carrier protein]. Long-chain (3R)-3-hydroxyacyl-[acyl-carrier protein] <=> Long-chain trans-2-enoyl-[acyl-carrier protein] + H2O (R13260, EC 4.2.1.-). Catalysed by meromycolic acid (3R)-3-hydroxyacyl-[acyl-carrier protein] dehydratase HadA: G4H71_15970; meromycolic acid (3R)-3-hydroxyacyl-[acyl-carrier protein] dehydratase HadB: hadB (G4H71_15975).
7. Long-chain trans-2-enoyl-[acyl-carrier protein] => Long-chain acyl-[acyl-carrier protein]. Long-chain acyl-[acyl-carrier protein] + NAD+ <=> Long-chain trans-2-enoyl-[acyl-carrier protein] + NADH + H+ (R13261, EC 1.3.1.118). Catalysed by meromycolic acid enoyl-[acyl-carrier protein] reductase: fabI (G4H71_21230).
8. From the product of step 2: Very-long-chain acyl-[acyl-carrier protein] + Malonyl-[acyl-carrier protein] => Very-long-chain 3-oxoacyl-[acyl-carrier protein]. Very-long-chain acyl-[acyl-carrier protein] + Malonyl-[acyl-carrier protein] <=> Very-long-chain 3-oxoacyl-[acyl-carrier protein] + CO2 + Acyl-carrier protein (R13262, EC 2.3.1.293). Catalysed by meromycolic acid 3-oxoacyl-[acyl-carrier protein] synthase I: G4H71_01320.
9. Very-long-chain 3-oxoacyl-[acyl-carrier protein] => Very-long-chain (3R)-3-hydroxyacyl-[acyl-carrier protein]. Very-long-chain (3R)-3-hydroxyacyl-[acyl-carrier protein] + NADP+ <=> Very-long-chain 3-oxoacyl-[acyl-carrier protein] + NADPH + H+ (R13263, EC 1.1.1.-). Catalysed by meromycolic acid 3-oxoacyl-[acyl-carrier protein] reductase: G4H71_21225.
10. Very-long-chain (3R)-3-hydroxyacyl-[acyl-carrier protein] => Very-long-chain trans-2-enoyl-[acyl-carrier protein]. Very-long-chain (3R)-3-hydroxyacyl-[acyl-carrier protein] <=> Very-long-chain trans-2-enoyl-[acyl-carrier protein] + H2O (R13264, EC 4.2.1.-). Catalysed by meromycolic acid (3R)-3-hydroxyacyl-[acyl-carrier protein] dehydratase HadA: G4H71_15970; meromycolic acid (3R)-3-hydroxyacyl-[acyl-carrier protein] dehydratase HadB: hadB.
11. Very-long-chain trans-2-enoyl-[acyl-carrier protein] => Very-long-chain acyl-[acyl-carrier protein]. Very-long-chain acyl-[acyl-carrier protein] + NAD+ <=> Very-long-chain trans-2-enoyl-[acyl-carrier protein] + NADH + H+ (R13265, EC 1.3.1.118). Catalysed by meromycolic acid enoyl-[acyl-carrier protein] reductase: fabI.
12. From the product of step 2: Ultra-long-chain mono-unsaturated acyl-[acyl-carrier protein] + Malonyl-[acyl-carrier protein] <=> Ultra-long-chain mono-unsaturated 3-oxo-fatty acyl-[acyl-carrier protein]. Ultra-long-chain mono-unsaturated acyl-[acyl-carrier protein] + Malonyl-[acyl-carrier protein] <=> Ultra-long-chain mono-unsaturated 3-oxo-fatty acyl-[acyl-carrier protein] + CO2 + Acyl-carrier protein (R13266, EC 2.3.1.293). Catalysed by meromycolic acid 3-oxoacyl-[acyl-carrier protein] synthase I: G4H71_01320.
13. Ultra-long-chain mono-unsaturated 3-oxo-fatty acyl-[acyl-carrier protein] <=> Ultra-long-chain mono-unsaturated (3R)-3-hydroxyacyl-[acyl-carrier protein]. Ultra-long-chain mono-unsaturated (3R)-3-hydroxyacyl-[acyl-carrier protein] + NADP+ <=> Ultra-long-chain mono-unsaturated 3-oxo-fatty acyl-[acyl-carrier protein] + NADPH + H+ (R13267, EC 1.1.1.-). Catalysed by meromycolic acid 3-oxoacyl-[acyl-carrier protein] reductase: G4H71_21225.
14. Ultra-long-chain mono-unsaturated (3R)-3-hydroxyacyl-[acyl-carrier protein] <=> Ultra-long-chain mono-unsaturated trans-2-enoyl-[acyl-carrier protein]. Ultra-long-chain mono-unsaturated (3R)-3-hydroxyacyl-[acyl-carrier protein] <=> Ultra-long-chain mono-unsaturated trans-2-enoyl-[acyl-carrier protein] + H2O (R13268, EC 4.2.1.-). Catalysed by meromycolic acid (3R)-3-hydroxyacyl-[acyl-carrier protein] dehydratase HadA: G4H71_15970; meromycolic acid (3R)-3-hydroxyacyl-[acyl-carrier protein] dehydratase HadB: hadB.
15. Ultra-long-chain mono-unsaturated trans-2-enoyl-[acyl-carrier protein] <=> Ultra-long-chain mono-unsaturated acyl-[acyl-carrier protein]. Ultra-long-chain mono-unsaturated acyl-[acyl-carrier protein] + NAD+ <=> Ultra-long-chain mono-unsaturated trans-2-enoyl-[acyl-carrier protein] + NADH + H+ (R13269, EC 1.3.1.118). Catalysed by meromycolic acid enoyl-[acyl-carrier protein] reductase: fabI.

[Reaction sequence 4 (genes listed for only part of it)]
1. GTP <=> Formamidopyrimidine nucleoside triphosphate. GTP + H2O <=> Formamidopyrimidine nucleoside triphosphate (R00428, EC 3.5.4.16). Catalysed by GTP cyclohydrolase IA: folE (G4H71_07890).
2. Formamidopyrimidine nucleoside triphosphate <=> 2,5-Diaminopyrimidine nucleoside triphosphate. Formamidopyrimidine nucleoside triphosphate + H2O <=> 2,5-Diaminopyrimidine nucleoside triphosphate + Formate (R05046, EC 3.5.4.16). Catalysed by GTP cyclohydrolase IA: folE.
3. 2,5-Diaminopyrimidine nucleoside triphosphate <=> 2,5-Diamino-6-(5'-triphosphoryl-3',4'-trihydroxy-2'-oxopentyl)-amino-4-oxopyrimidine (R05048, EC 3.5.4.16). Catalysed by GTP cyclohydrolase IA: folE.
4. 2,5-Diamino-6-(5'-triphosphoryl-3',4'-trihydroxy-2'-oxopentyl)-amino-4-oxopyrimidine <=> 7,8-Dihydroneopterin 3'-triphosphate. 7,8-Dihydroneopterin 3'-triphosphate + H2O <=> 2,5-Diamino-6-(5'-triphosphoryl-3',4'-trihydroxy-2'-oxopentyl)-amino-4-oxopyrimidine (R04639, EC 3.5.4.16). Catalysed by GTP cyclohydrolase IA: folE.
5. 7,8-Dihydroneopterin 3'-triphosphate <=> Dihydroneopterin phosphate. Reaction R04638. No gene is listed for this step.
6. Dihydroneopterin phosphate <=> 7,8-Dihydroneopterin. Reaction R04621. No gene is listed for this step.
- Alternative to steps 5-6: 7,8-Dihydroneopterin 3'-triphosphate <=> 7,8-Dihydroneopterin. 7,8-Dihydroneopterin 3'-triphosphate + 3 H2O <=> 7,8-Dihydroneopterin + 3 Orthophosphate (R04620, EC 3.1.3.1). Catalysed by alkaline phosphatase D: G4H71_14060, G4H71_20805.
7. 7,8-Dihydroneopterin <=> 6-(Hydroxymethyl)-7,8-dihydropterin. 7,8-Dihydroneopterin <=> Glycolaldehyde + 6-(Hydroxymethyl)-7,8-dihydropterin (R03504, EC 4.1.2.25). Catalysed by 7,8-dihydroneopterin aldolase/epimerase/oxygenase: folB (G4H71_07880).
8. 6-(Hydroxymethyl)-7,8-dihydropterin <=> 6-Hydroxymethyl-7,8-dihydropterin diphosphate. ATP + 6-(Hydroxymethyl)-7,8-dihydropterin <=> AMP + 6-Hydroxymethyl-7,8-dihydropterin diphosphate (R03503, EC 2.7.6.3). Catalysed by 2-amino-4-hydroxy-6-hydroxymethyldihydropteridine diphosphokinase: folK (G4H71_07875).
9. From the product of step 7: 6-(Hydroxymethyl)-7,8-dihydropterin <=> Dihydropteroate. 6-(Hydroxymethyl)-7,8-dihydropterin + 4-Aminobenzoate <=> Dihydropteroate + H2O (R03066, EC 2.5.1.15). Catalysed by dihydropteroate synthase: folP (G4H71_03730), folP (G4H71_07885).
10. From the product of step 8: 6-Hydroxymethyl-7,8-dihydropterin diphosphate <=> Dihydropteroate. 6-Hydroxymethyl-7,8-dihydropterin diphosphate + 4-Aminobenzoate <=> Diphosphate + Dihydropteroate (R03067, EC 2.5.1.15). Catalysed by dihydropteroate synthase: folP.
11. Dihydropteroate <=> Dihydrofolate. ATP + Dihydropteroate + L-Glutamate <=> ADP + Orthophosphate + Dihydrofolate (R02237, EC 6.3.2.12, 6.3.2.17). Catalysed by dihydrofolate synthase / folylpolyglutamate synthase: G4H71_01870.
12. Dihydrofolate <=> Tetrahydrofolate. Tetrahydrofolate + NAD+ <=> Dihydrofolate + NADH + H+ (R00936, EC 1.5.1.3). Catalysed by dihydrofolate reductase: G4H71_05550. Alternatively: Tetrahydrofolate + NADP+ <=> Dihydrofolate + NADPH + H+ (R00939, EC 1.5.1.3). Catalysed by dihydrofolate reductase: G4H71_05550.

[Reaction sequence 5]
1. 5-Phospho-alpha-D-ribose 1-diphosphate + L-Glutamine <=> 5-Phosphoribosylamine. 5-Phosphoribosylamine + Diphosphate + L-Glutamate <=> L-Glutamine + 5-Phospho-alpha-D-ribose 1-diphosphate + H2O (R01072, EC 2.4.2.14). Catalysed by amidophosphoribosyltransferase: G4H71_06545.
2. 5-Phosphoribosylamine <=> 5'-Phosphoribosylglycinamide. ATP + 5-Phosphoribosylamine + Glycine <=> ADP + Orthophosphate + 5'-Phosphoribosylglycinamide (R04144, EC 6.3.4.13). Catalysed by phosphoribosylamine---glycine ligase: purD (G4H71_06810).
3. 5'-Phosphoribosylglycinamide <=> 5'-Phosphoribosyl-N-formylglycinamide. 10-Formyltetrahydrofolate + 5'-Phosphoribosylglycinamide <=> Tetrahydrofolate + 5'-Phosphoribosyl-N-formylglycinamide (R04325, EC 2.1.2.2). Catalysed by phosphoribosylglycinamide formyltransferase 1: G4H71_05385. Alternatively: Formate + ATP + 5'-Phosphoribosylglycinamide <=> ADP + Orthophosphate + 5'-Phosphoribosyl-N-formylglycinamide (R06974, EC 6.3.1.21). Catalysed by phosphoribosylglycinamide formyltransferase 2: purT (G4H71_14110).
4. 5'-Phosphoribosyl-N-formylglycinamide <=> 2-(Formamido)-N1-(5'-phosphoribosyl)acetamidine. ATP + 5'-Phosphoribosyl-N-formylglycinamide + L-Glutamine + H2O <=> ADP + Orthophosphate + 2-(Formamido)-N1-(5'-phosphoribosyl)acetamidine + L-Glutamate (R04463, EC 6.3.5.3). Catalysed by phosphoribosylformylglycinamidine synthase subunit PurS: purS (G4H71_06650); phosphoribosylformylglycinamidine synthase subunit PurQ / glutaminase: purQ (G4H71_06645); phosphoribosylformylglycinamidine synthase subunit PurL: purL (G4H71_06565).
5. 2-(Formamido)-N1-(5'-phosphoribosyl)acetamidine <=> Aminoimidazole ribotide. ATP + 2-(Formamido)-N1-(5'-phosphoribosyl)acetamidine <=> ADP + Orthophosphate + Aminoimidazole ribotide (R04208, EC 6.3.3.1). Catalysed by phosphoribosylformylglycinamidine cyclo-ligase: G4H71_06540.
6. Aminoimidazole ribotide <=> 5-Carboxyamino-1-(5-phospho-D-ribosyl)imidazole. ATP + Aminoimidazole ribotide + HCO3- <=> ADP + Orthophosphate + 5-Carboxyamino-1-(5-phospho-D-ribosyl)imidazole (R07404, EC 6.3.4.18). Catalysed by 5-(carboxyamino)imidazole ribonucleotide synthase: G4H71_17680.
7. 5-Carboxyamino-1-(5-phospho-D-ribosyl)imidazole <=> 1-(5-Phospho-D-ribosyl)-5-amino-4-imidazolecarboxylate (R07405, EC 5.4.99.18). Catalysed by 5-(carboxyamino)imidazole ribonucleotide mutase: purE (G4H71_17685).
8. 1-(5-Phospho-D-ribosyl)-5-amino-4-imidazolecarboxylate <=> 1-(5'-Phosphoribosyl)-5-amino-4-(N-succinocarboxamide)-imidazole. ATP + 1-(5-Phospho-D-ribosyl)-5-amino-4-imidazolecarboxylate + L-Aspartate <=> ADP + Orthophosphate + 1-(5'-Phosphoribosyl)-5-amino-4-(N-succinocarboxamide)-imidazole (R04591, EC 6.3.2.6). Catalysed by phosphoribosylaminoimidazole-succinocarboxamide synthase: G4H71_06775.
9. 1-(5'-Phosphoribosyl)-5-amino-4-(N-succinocarboxamide)-imidazole <=> 1-(5'-Phosphoribosyl)-5-amino-4-imidazolecarboxamide. 1-(5'-Phosphoribosyl)-5-amino-4-(N-succinocarboxamide)-imidazole <=> Fumarate + 1-(5'-Phosphoribosyl)-5-amino-4-imidazolecarboxamide (R04559, EC 4.3.2.2). Catalysed by adenylosuccinate lyase: G4H71_06795.
10. 1-(5'-Phosphoribosyl)-5-amino-4-imidazolecarboxamide <=> 1-(5'-Phosphoribosyl)-5-formamido-4-imidazolecarboxamide. 10-Formyltetrahydrofolate + 1-(5'-Phosphoribosyl)-5-amino-4-imidazolecarboxamide <=> Tetrahydrofolate + 1-(5'-Phosphoribosyl)-5-formamido-4-imidazolecarboxamide (R04560, EC 2.1.2.3). Catalysed by phosphoribosylaminoimidazolecarboxamide formyltransferase / IMP cyclohydrolase: purH (G4H71_05380).
11. 1-(5'-Phosphoribosyl)-5-formamido-4-imidazolecarboxamide <=> IMP. IMP + H2O <=> 1-(5'-Phosphoribosyl)-5-formamido-4-imidazolecarboxamide (R01127, EC 3.5.4.10). Catalysed by phosphoribosylaminoimidazolecarboxamide formyltransferase / IMP cyclohydrolase: purH.

Name of this pathway: Metabolic pathways - Rhodococcus triatomae
KEGG pathway rtm01100
Class: Pathway map
